Cardiolipin Biosynthesis CL(15:0/i-18:0/18:2(9Z,11Z)/18:2(9Z,11Z)) (SMP0663840)

Organism: Rattus norvegicus
Category: Metabolite Pathway / Metabolic
Propagated by homology from SMP0223326

Description:
Cardiolipin (CL) is an important component of the inner mitochondrial membrane where it constitutes about 20% of the total lipid composition. It is essential for the optimal function of numerous enzymes that are involved in mitochondrial energy metabolism (Wikipedia). Cardiolipin biosynthesis occurs mainly in the mitochondria, but there also exists an alternative synthesis route for CDP-diacylglycerol that takes place in the endoplasmic reticulum. This second route may supplement this pathway. All membrane-localized enzymes are coloured dark green in the image. First, dihydroxyacetone phosphate (or glycerone phosphate) from glycolysis is used by the cytosolic enzyme glycerol-3-phosphate dehydrogenase [NAD(+)] to synthesize sn-glycerol 3-phosphate. Second, the mitochondrial outer membrane enzyme glycerol-3-phosphate acyltransferase esterifies an acyl-group to the sn-1 position of sn-glycerol 3-phosphate to form 1-acyl-sn-glycerol 3-phosphate (lysophosphatidic acid or LPA). Third, the enzyme 1-acyl-sn-glycerol-3-phosphate acyltransferase converts LPA into phosphatidic acid (PA or 1,2-diacyl-sn-glycerol 3-phosphate) by esterifying an acyl-group to the sn-2 position of the glycerol backbone. PA is then transferred to the inner mitochondrial membrane to continue cardiolipin synthesis. Fourth, magnesium-dependent phosphatidate cytidylyltransferase catalyzes the conversion of PA into CDP-diacylglycerol. Fifth, CDP-diacylglycerol--glycerol-3-phosphate 3-phosphatidyltransferase synthesizes phosphatidylglycerophosphate (PGP). Sixth, phosphatidylglycerophosphatase and protein-tyrosine phosphatase dephosphorylates PGP to form phosphatidylglycerol (PG). Last, cardiolipin synthase catalyzes the synthesis of cardiolipin by transferring a phosphatidyl group from a second CDP-diacylglycerol to PG. It requires a divalent metal cation cofactor.

References:
PMID 15057822, PMID 22673903, PMID 15489334, PMID 15632090